Pathway: Ubiquinone and other terpenoid-quinone biosynthesis - Campylobacter jejuni RM1221
KEGG pathway cjr00130
Organism: Campylobacter jejuni RM1221 (Prokaryotes > Bacteria > Campylobacterota > Campylobacter)
The steps and any description are KEGG's general ones. This genome's genes are matched to them by orthology.
Class: Metabolism > Metabolism of cofactors and vitamins

Ubiquinone (UQ), also called coenzyme Q, and plastoquinone (PQ) are electron carriers in oxidative phosphorylation and photosynthesis, respectively. The quinoid nucleus of ubiquinone is derived from the shikimate pathway; 4-hydroxybenzoate is directly formed from chorismate in bacteria, while it can be formed from either chorismate or tyrosine in yeast. The following biosynthesis of terpenoid moiety involves reactions of prenylation, decarboxylation, and three hydroxylations alternating with three methylations. The order of these reactions are somewhat different between bacteria and yeast. Phylloquinone (vitamin K1), menaquinone (vitamin K2), and tocopherol (vitamin E) are fat-soluble vitamins. Phylloquinone is a compound present in all photosynthetic plants serving as a cofactor for photosystem I-mediated electron transport. Menaquinone is an obligatory component of the electron-transfer pathway in bacteria.

## Menaquinone biosynthesis, modified futalosine pathway (module M00931, complete in this genome)
Step 1: Chorismate => 3-[(1-Carboxyvinyl)oxy]benzoate. Chorismate <=> 3-[(1-Carboxyvinyl)oxy]benzoate + H2O (R10666, EC 4.2.1.151). Catalysed by chorismate dehydratase: CJE1477.
Step 2: 3-[(1-Carboxyvinyl)oxy]benzoate => 6-Amino-6-deoxyfutalosine. S-Adenosyl-L-methionine + 3-[(1-Carboxyvinyl)oxy]benzoate + H2O <=> 6-Amino-6-deoxyfutalosine + L-Methionine + HCO3- (R10667, EC 2.5.1.120). Catalysed by aminodeoxyfutalosine synthase: CJE1560.
Step 3: 6-Amino-6-deoxyfutalosine => Dehypoxanthine futalosine. 6-Amino-6-deoxyfutalosine + H2O <=> Dehypoxanthine futalosine + Adenine (R10668, EC 3.2.2.30). Catalysed by adenosylhomocysteine/aminodeoxyfutalosine nucleosidase: mtnA (CJE0112).
Step 4: Dehypoxanthine futalosine => Cyclic dehypoxanthine futalosine. Dehypoxanthine futalosine + S-Adenosyl-L-methionine <=> Cyclic dehypoxanthine futalosine + 5'-Deoxyadenosine + L-Methionine (R08588, EC 1.21.98.1). Catalysed by cyclic dehypoxanthinyl futalosine synthase: CJE0512.
Step 5: Cyclic dehypoxanthine futalosine => 1,4-Dihydroxy-6-naphthoate. Cyclic dehypoxanthine futalosine <=> 1,4-Dihydroxy-6-naphthoate + Glycerone (R08589, EC 4.1.99.29). Catalysed by 5,8-dihydroxy-2-naphthoate synthase: CJE1846.

## Further reactions
  4-Hydroxybenzoate + all-trans-Polyprenyl diphosphate => 4-Hydroxy-3-polyprenylbenzoate. all-trans-Polyprenyl diphosphate + 4-Hydroxybenzoate <=> 4-Hydroxy-3-polyprenylbenzoate + Diphosphate (R05000, EC 2.5.1.39). Catalysed by 4-hydroxybenzoate polyprenyltransferase: CJE0160.
  2-Methoxy-6-all-trans-polyprenyl-1,4-benzoquinol => 5-Methoxy-2-methyl-3-(all-trans-polyprenyl)benzene-1,4-diol. S-Adenosyl-L-methionine + 2-Methoxy-6-all-trans-polyprenyl-1,4-benzoquinol <=> S-Adenosyl-L-homocysteine + 5-Methoxy-2-methyl-3-(all-trans-polyprenyl)benzene-1,4-diol (R09737, EC 2.1.1.201). Catalysed by demethylmenaquinone methyltransferase / 2-methoxy-6-polyprenyl-1,4-benzoquinol methylase: ubiE (CJE0369).
  Demethylmenaquinol => Menaquinol. Demethylmenaquinol + S-Adenosyl-L-methionine <=> Menaquinol + S-Adenosyl-L-homocysteine (R09736, EC 2.1.1.163). Catalysed by demethylmenaquinone methyltransferase / 2-methoxy-6-polyprenyl-1,4-benzoquinol methylase: ubiE.
  4-Hydroxy-3-polyprenylbenzoate => 2-Polyprenylphenol. 2-Polyprenylphenol + CO2 <=> 4-Hydroxy-3-polyprenylbenzoate (R04985, EC 4.1.1.98). Catalysed by 4-hydroxy-3-polyprenylbenzoate decarboxylase: CJE0650; flavin prenyltransferase: CJE0859.
  6-Amino-6-deoxyfutalosine => Futalosine. 6-Amino-6-deoxyfutalosine + H2O <=> Futalosine + Ammonia (R10695, EC 3.5.4.40). Catalysed by aminodeoxyfutalosine deaminase: CJE0064.
  2-Polyprenyl-6-methoxy-1,4-benzoquinone + S-Adenosyl-L-methionine <=> 2-Polyprenyl-3-methyl-6-methoxy-1,4-benzoquinone + S-Adenosyl-L-homocysteine (R08774). Catalysed by demethylmenaquinone methyltransferase / 2-methoxy-6-polyprenyl-1,4-benzoquinol methylase: ubiE.

## Modules complete in this genome
  Menaquinone biosynthesis, modified futalosine pathway (M00931)
